# Peptidoglycan biosynthesis - Neisseria meningitidis M01-240149 (serogroup B)
KEGG pathway nmm00550
Organism: Neisseria meningitidis M01-240149 (serogroup B) (Prokaryotes > Bacteria > Betaproteobacteria > Neisseria)
Projected from a reference pathway through KEGG orthologs, so not all of it need apply to this organism.
Class: Metabolism > Glycan biosynthesis and metabolism

Peptidoglycan is a macromolecule made of long aminosugar strands cross-linked by short peptides. It forms the cell wall in bacteria surrounding the cytoplasmic membrane. The glycan strands are typically comprised of repeating N-acetylglucosamine (GlcNAc) and N-acetylmuramic acid (MurNAc) disaccharides. Each MurNAc is linked to a peptide of three to five amino acid residues. Disaccharide subunits are first assembled on the cytoplasmic side of the bacterial membrane on a polyisoprenoid anchor (lipid I and II). Polymerization of disaccharide subunits by transglycosylases and cross-linking of glycan strands by transpeptidases occur on the other side of the membrane. Bacterial cell wall biosynthesis inhibitors form a major class of antibiotics.

Reactions
- UDP-N-acetyl-alpha-D-glucosamine => UDP-N-acetyl-3-(1-carboxyvinyl)-D-glucosamine. Phosphoenolpyruvate + UDP-N-acetyl-alpha-D-glucosamine <=> UDP-N-acetyl-3-(1-carboxyvinyl)-D-glucosamine + Orthophosphate (R00660, EC 2.5.1.7). Catalysed by UDP-N-acetylglucosamine 1-carboxyvinyltransferase: murA (NMBM01240149_0012).
- UDP-N-acetyl-3-(1-carboxyvinyl)-D-glucosamine => UDP-N-acetylmuramate. UDP-N-acetylmuramate + NAD+ <=> UDP-N-acetyl-3-(1-carboxyvinyl)-D-glucosamine + NADH + H+ (R03191, EC 1.3.1.98). Catalysed by UDP-N-acetylmuramate dehydrogenase: murB (NMBM01240149_1280).
- UDP-N-acetylmuramate => UDP-N-acetylmuramoyl-L-alanine. ATP + UDP-N-acetylmuramate + L-Alanine <=> ADP + Orthophosphate + UDP-N-acetylmuramoyl-L-alanine (R03193, EC 6.3.2.8). Catalysed by UDP-N-acetylmuramate--alanine ligase: murC (NMBM01240149_1665).
- UDP-N-acetylmuramoyl-L-alanine => UDP-N-acetylmuramoyl-L-alanyl-D-glutamate. ATP + UDP-N-acetylmuramoyl-L-alanine + D-Glutamate <=> ADP + Orthophosphate + UDP-N-acetylmuramoyl-L-alanyl-D-glutamate (R02783, EC 6.3.2.9). Catalysed by UDP-N-acetylmuramoylalanine--D-glutamate ligase: murD (NMBM01240149_1668).
- UDP-N-acetylmuramoyl-L-alanyl-gamma-D-glutamyl-L-lysine + D-Alanyl-D-alanine => UDPMurNAc(oyl-L-Ala-D-gamma-Glu-L-Lys-D-Ala-D-Ala). ATP + UDP-N-acetylmuramoyl-L-alanyl-gamma-D-glutamyl-L-lysine + D-Alanyl-D-alanine <=> ADP + Orthophosphate + UDPMurNAc(oyl-L-Ala-D-gamma-Glu-L-Lys-D-Ala-D-Ala) (R04573, EC 6.3.2.10). Catalysed by UDP-N-acetylmuramoyl-tripeptide--D-alanyl-D-alanine ligase: NMBM01240149_1672.
- UDPMurNAc(oyl-L-Ala-D-gamma-Glu-L-Lys-D-Ala-D-Ala) + di-trans,poly-cis-Undecaprenyl phosphate => MurAc(oyl-L-Ala-D-gamma-Glu-L-Lys-D-Ala-D-Ala)-diphospho-undecaprenol. UDPMurNAc(oyl-L-Ala-D-gamma-Glu-L-Lys-D-Ala-D-Ala) + di-trans,poly-cis-Undecaprenyl phosphate <=> UMP + MurAc(oyl-L-Ala-D-gamma-Glu-L-Lys-D-Ala-D-Ala)-diphospho-undecaprenol (R05629, EC 2.7.8.13). Catalysed by phospho-N-acetylmuramoyl-pentapeptide-transferase: mraY (NMBM01240149_1670).
- MurAc(oyl-L-Ala-D-gamma-Glu-L-Lys-D-Ala-D-Ala)-diphospho-undecaprenol => Undecaprenyl-diphospho-N-acetylmuramoyl-(N-acetylglucosamine)-L-alanyl-gamma-D-glutamyl-L-lysyl-D-alanyl-D-alanine. MurAc(oyl-L-Ala-D-gamma-Glu-L-Lys-D-Ala-D-Ala)-diphospho-undecaprenol + UDP-N-acetyl-alpha-D-glucosamine <=> Undecaprenyl-diphospho-N-acetylmuramoyl-(N-acetylglucosamine)-L-alanyl-gamma-D-glutamyl-L-lysyl-D-alanyl-D-alanine + UDP (R05662, EC 2.4.1.227). Catalysed by UDP-N-acetylglucosamine--N-acetylmuramyl-(pentapeptide) pyrophosphoryl-undecaprenol N-acetylglucosamine transferase: murG (NMBM01240149_1666).
- UDP-N-acetylmuramoyl-L-alanyl-D-glutamate => UDP-N-acetylmuramoyl-L-alanyl-gamma-D-glutamyl-meso-2,6-diaminopimelate. ATP + UDP-N-acetylmuramoyl-L-alanyl-D-glutamate + meso-2,6-Diaminoheptanedioate <=> ADP + Orthophosphate + UDP-N-acetylmuramoyl-L-alanyl-gamma-D-glutamyl-meso-2,6-diaminopimelate (R02788, EC 6.3.2.13). Catalysed by UDP-N-acetylmuramoyl-L-alanyl-D-glutamate--2,6-diaminopimelate ligase: NMBM01240149_1674.
- UDP-N-acetylmuramoyl-L-alanyl-gamma-D-glutamyl-meso-2,6-diaminopimelate + D-Alanyl-D-alanine => UDP-N-acetylmuramoyl-L-alanyl-D-glutamyl-6-carboxy-L-lysyl-D-alanyl-D-alanine. ATP + UDP-N-acetylmuramoyl-L-alanyl-gamma-D-glutamyl-meso-2,6-diaminopimelate + D-Alanyl-D-alanine <=> ADP + Orthophosphate + UDP-N-acetylmuramoyl-L-alanyl-D-glutamyl-6-carboxy-L-lysyl-D-alanyl-D-alanine (R04617, EC 6.3.2.10). Catalysed by UDP-N-acetylmuramoyl-tripeptide--D-alanyl-D-alanine ligase: NMBM01240149_1672.
- UDP-N-acetylmuramoyl-L-alanyl-D-glutamyl-6-carboxy-L-lysyl-D-alanyl-D-alanine + di-trans,poly-cis-Undecaprenyl phosphate => Undecaprenyl-diphospho-N-acetylmuramoyl-L-alanyl-D-glutamyl-meso-2,6-diaminopimeloyl-D-alanyl-D-alanine. UDP-N-acetylmuramoyl-L-alanyl-D-glutamyl-6-carboxy-L-lysyl-D-alanyl-D-alanine + di-trans,poly-cis-Undecaprenyl phosphate <=> UMP + Undecaprenyl-diphospho-N-acetylmuramoyl-L-alanyl-D-glutamyl-meso-2,6-diaminopimeloyl-D-alanyl-D-alanine (R05630, EC 2.7.8.13). Catalysed by phospho-N-acetylmuramoyl-pentapeptide-transferase: mraY.
- Undecaprenyl-diphospho-N-acetylmuramoyl-L-alanyl-D-glutamyl-meso-2,6-diaminopimeloyl-D-alanyl-D-alanine => Undecaprenyl-diphospho-N-acetylmuramoyl-(N-acetylglucosamine)-L-alanyl-D-glutamyl-meso-2,6-diaminopimeloyl-D-alanyl-D-alanine. Undecaprenyl-diphospho-N-acetylmuramoyl-L-alanyl-D-glutamyl-meso-2,6-diaminopimeloyl-D-alanyl-D-alanine + UDP-N-acetyl-alpha-D-glucosamine <=> Undecaprenyl-diphospho-N-acetylmuramoyl-(N-acetylglucosamine)-L-alanyl-D-glutamyl-meso-2,6-diaminopimeloyl-D-alanyl-D-alanine + UDP (R05032, EC 2.4.1.227). Catalysed by UDP-N-acetylglucosamine--N-acetylmuramyl-(pentapeptide) pyrophosphoryl-undecaprenol N-acetylglucosamine transferase: murG.
- UDP-N-acetyl-3-(1-carboxyvinyl)-D-glucosamine => UDP-N-acetylmuramate. UDP-N-acetylmuramate + NADP+ <=> UDP-N-acetyl-3-(1-carboxyvinyl)-D-glucosamine + NADPH + H+ (R03192, EC 1.3.1.98). Catalysed by UDP-N-acetylmuramate dehydrogenase: murB.
- D-Alanine <=> D-Alanyl-D-alanine. ATP + 2 D-Alanine <=> ADP + Orthophosphate + D-Alanyl-D-alanine (R01150, EC 6.3.2.4). Catalysed by D-alanine-D-alanine ligase: NMBM01240149_1664.
- trans,trans-Farnesyl diphosphate => di-trans,poly-cis-Undecaprenyl diphosphate. trans,trans-Farnesyl diphosphate + 8 Isopentenyl diphosphate <=> di-trans,poly-cis-Undecaprenyl diphosphate + 8 Diphosphate (R06447, EC 2.5.1.31). Catalysed by undecaprenyl diphosphate synthase: uppS (NMBM01240149_1899).
- di-trans,poly-cis-Undecaprenyl diphosphate => di-trans,poly-cis-Undecaprenyl phosphate. di-trans,poly-cis-Undecaprenyl diphosphate + H2O <=> di-trans,poly-cis-Undecaprenyl phosphate + Orthophosphate (R05627, EC 3.6.1.27). Catalysed by undecaprenyl-diphosphatase: uppP (NMBM01240149_1682).

Other genes on the map
- mtgA (NMBM01240149_1727): monofunctional biosynthetic peptidoglycan transglycosylase [K03814; EC 2.4.99.28]
- NMBM01240149_0382: penicillin-binding protein 1A [K05366; EC 2.4.99.28, 3.4.16.4]
- NMBM01240149_1675: penicillin-binding protein 2 [K03587; EC 3.4.16.4]
- NMBM01240149_1212: penicillin-binding protein 6 precursor [K07258; EC 3.4.16.4]
- pbp3 (NMBM01240149_0391): serine-type D-Ala-D-Ala carboxypeptidase [K07259; EC 3.4.16.4, 3.4.21.-]

Compounds on the reference map, across all species
UDP-N-acetyl-alpha-D-glucosamine; D-Alanine; trans,trans-Farnesyl diphosphate; UDP-N-acetylmuramoyl-L-alanyl-D-glutamate; D-Alanyl-D-alanine; UDP-N-acetylmuramate; UDP-N-acetylmuramoyl-L-alanine; di-trans,poly-cis-Undecaprenyl diphosphate; UDP-N-acetyl-3-(1-carboxyvinyl)-D-glucosamine; UDPMurNAc(oyl-L-Ala-D-gamma-Glu-L-Lys-D-Ala-D-Ala); MurAc(oyl-L-Ala-D-gamma-Glu-L-Lys-D-Ala-D-Ala)-diphospho-undecaprenol; UDP-N-acetylmuramoyl-L-alanyl-gamma-D-glutamyl-meso-2,6-diaminopimelate; UDP-N-acetylmuramoyl-L-alanyl-D-glutamyl-6-carboxy-L-lysyl-D-alanyl-D-alanine; UDP-N-acetylmuramoyl-L-alanyl-gamma-D-glutamyl-L-lysine; Undecaprenyl-diphospho-N-acetylmuramoyl-(N-acetylglucosamine)-L-alanyl-gamma-D-glutamyl-L-lysyl-D-alanyl-D-alanine; Undecaprenyl-diphospho-N-acetylmuramoyl-(N-acetylglucosamine)-L-alanyl-D-isoglutaminyl-L-lysyl-D-alanyl-D-alanine; Undecaprenyl-diphospho-N-acetylmuramoyl-(N-acetylglucosamine)-L-alanyl-D-isoglutaminyl-L-lysyl-(glycyl)5-D-alanyl-D-alanine; Crosslinked peptidoglycan; Undecaprenyl-diphospho-N-acetylmuramoyl-L-alanyl-D-glutamyl-meso-2,6-diaminopimeloyl-D-alanyl-D-alanine; Undecaprenyl-diphospho-N-acetylmuramoyl-(N-acetylglucosamine)-L-alanyl-D-glutamyl-meso-2,6-diaminopimeloyl-D-alanyl-D-alanine; Undecaprenyl-diphospho-N-acetylmuramoyl-(N-acetylglucosamine)-L-alanyl-D-isoglutaminyl-L-lysyl-(glycyl)-D-alanyl-D-alanine; Undecaprenyl-diphospho-N-acetylmuramoyl-(N-acetylglucosamine)-L-alanyl-D-isoglutaminyl-L-lysyl-(glycyl)3-D-alanyl-D-alanine; Undecaprenyl-diphospho-N-acetylmuramoyl-(N-acetylglucosamine)-L-alanyl-gamma-D-glutamyl-L-lysyl-(L-alanyl-L-alanyl)-D-alanyl-D-alanine; Undecaprenyl-diphospho-N-acetylmuramoyl-(N-acetylglucosamine)-L-alanyl-gamma-D-glutamyl-L-lysyl-(L-alanyl)-D-alanyl-D-alanine; di-trans,poly-cis-Undecaprenyl phosphate; di-trans,poly-cis-Undecaprenol; UDP-N-acetyl-alpha-D-muramoyl-L-alanyl-L-glutamate

Related pathways
- D-Amino acid metabolism; Amino sugar and nucleotide sugar metabolism; Terpenoid backbone biosynthesis
